One subsystem of Ponti (uditakankananonononono/mega27-02-virtual-cell), a genome-scale metabolic model of an organism or community that the file does not name: 35 reactions and 24 genes.
The model file names no subsystems; reactions are grouped by the subsystem or pathway that their identifiers have in BiGG, VMH, KEGG or MetaCyc, so a group may be only a fragment of its pathway.

1. Murein D,D-endopeptidase (murein3px4p) (periplasm)
   H2O + Two disacharide linked murein units, tripeptide crosslinked tetrapeptide (A2pm->D-ala) (middle of chain) -> Two linked disacharide tetrapeptide and tripeptide murein units (uncrosslinked, middle of chain)  (periplasm)
   Genes: CA264_02155 or CA264_16170

2. Murein lytic transglycosylase (murein4p3p) (periplasm)
   Two linked disacharide tetrapeptide and tripeptide murein units (uncrosslinked, middle of chain) -> N-Acetyl-D-glucosamine(anhydrous)N-Acetylmuramyl-tripeptide + N-Acetyl-D-glucosamine(anhydrous)N-Acetylmuramyl-tetrapeptide  (periplasm)
   Genes: CA264_08480 or CA264_14535

3. N-Acetyl-D-glucosamine(anhydrous)N-Acetylmuramyl-tripeptide amidase (periplasm)
   N-Acetyl-D-glucosamine(anhydrous)N-Acetylmuramyl-tripeptide + H2O -> L-alanine-D-glutamate-meso-2,6-diaminoheptanedioate + N-Acetyl-D-glucosamine(anhydrous)N-Acetylmuramic acid  (periplasm)
   Genes: CA264_08665 or CA264_20615

4. Tripeptide (LalaDgluMdap) transport via ABC system (periplasm)
   L-alanine-D-glutamate-meso-2,6-diaminoheptanedioate [periplasm] + ATP [cytosol] + H2O [cytosol] -> L-alanine-D-glutamate-meso-2,6-diaminoheptanedioate [cytosol] + ADP [cytosol] + H+ [cytosol] + Phosphate [cytosol]
   Genes: CA264_04290 or CA264_08505 or (CA264_04290 and CA264_04395)

5. L-alanyl-gamma-D-glutamyl-meso-diaminopimelate hydrolase
   L-alanine-D-glutamate-meso-2,6-diaminoheptanedioate + H2O -> Meso-2,6-Diaminoheptanedioate + L-alanine-D-glutamate  (cytosol)

6. L-alanyl-gamma-glutamate epimerase, EC 5.1.1.20
   L-alanine-D-glutamate <-> L-alanine-L-glutamate  (cytosol)
   Genes: CA264_08690

7. L-alanyl-gamma-L-glutamate peptidase, EC 3.4.13.18
   L-alanine-L-glutamate + H2O -> L-Alanine + L-Glutamate  (cytosol)
   Genes: CA264_03200 or CA264_03845

8. UDP-N-acetylmuramate:L-alanyl-gamma-D-glutamyl-meso-diaminopimelate ligase
   L-alanine-D-glutamate-meso-2,6-diaminoheptanedioate + ATP + UDP-N-acetylmuramate -> ADP + H+ + Phosphate + UDP-N-acetylmuramoyl-L-alanyl-D-gamma-glutamyl-meso-2,6-diaminopimelate  (cytosol)
   Genes: CA264_11915

9. N-Acetyl-D-glucosamine(anhydrous)N-Acetylmuramyl-tetrapeptide amidase (periplasm)
   N-Acetyl-D-glucosamine(anhydrous)N-Acetylmuramyl-tetrapeptide + H2O -> L-alanine-D-glutamate-meso-2,6-diaminoheptanedioate-D-alanine + N-Acetyl-D-glucosamine(anhydrous)N-Acetylmuramic acid  (periplasm)
   Genes: CA264_08665 or CA264_20615

10. Tetrapeptide L,D-carboxypeptidase (periplasm)
   L-alanine-D-glutamate-meso-2,6-diaminoheptanedioate-D-alanine + H2O -> L-alanine-D-glutamate-meso-2,6-diaminoheptanedioate + D-Alanine  (periplasm)
   Genes: CA264_16170

11. Tetrapeptide (LalaDgluMdapDala) transport via ABC system (periplasm)
   L-alanine-D-glutamate-meso-2,6-diaminoheptanedioate-D-alanine [periplasm] + ATP [cytosol] + H2O [cytosol] -> L-alanine-D-glutamate-meso-2,6-diaminoheptanedioate-D-alanine [cytosol] + ADP [cytosol] + H+ [cytosol] + Phosphate [cytosol]
   Genes: CA264_04290 or CA264_08505 or (CA264_04290 and CA264_04395)

12. Tetrapeptide L,D-carboxypeptidase
   L-alanine-D-glutamate-meso-2,6-diaminoheptanedioate-D-alanine + H2O -> L-alanine-D-glutamate-meso-2,6-diaminoheptanedioate + D-Alanine  (cytosol)
   Genes: CA264_14385

13. UDP-N-acetylmuramate:L-alanyl-gamma-D-glutamyl-meso-diaminopimelate-D-alanine ligase
   L-alanine-D-glutamate-meso-2,6-diaminoheptanedioate-D-alanine + ATP + UDP-N-acetylmuramate -> ADP + H+ + Phosphate + UDP-N-acetylmuramoyl-L-alanyl-D-gamma-glutamyl-meso-2,6-diaminopimelate-D-alanine  (cytosol)
   Genes: CA264_11915

14. UDP-N-acetylmuramoyl-L-alanyl-D-gamma-glutamyl-meso-2,6-diaminopimelate-D-alanine L,D-carboxypeptidase
   H2O + UDP-N-acetylmuramoyl-L-alanyl-D-gamma-glutamyl-meso-2,6-diaminopimelate-D-alanine -> D-Alanine + UDP-N-acetylmuramoyl-L-alanyl-D-gamma-glutamyl-meso-2,6-diaminopimelate  (cytosol)
   Genes: CA264_14385

15. N-Acetyl-D-glucosamine(anhydrous)N-Acetylmuramyl-tetrapeptide L,D-carboxypeptidase (periplasmic)
   N-Acetyl-D-glucosamine(anhydrous)N-Acetylmuramyl-tetrapeptide + H2O -> D-Alanine + N-Acetyl-D-glucosamine(anhydrous)N-Acetylmuramyl-tripeptide  (periplasm)
   Genes: CA264_16170

16. GlcNAc-anhMurNAc tetrapeptide transport in via proton symport (periplasm)
   N-Acetyl-D-glucosamine(anhydrous)N-Acetylmuramyl-tetrapeptide [periplasm] + H+ [periplasm] -> N-Acetyl-D-glucosamine(anhydrous)N-Acetylmuramyl-tetrapeptide [cytosol] + H+ [cytosol]

17. N-Acetyl-D-glucosamine(anhydrous)N-Acetylmuramyl-tetrapeptide amidase
   N-Acetyl-D-glucosamine(anhydrous)N-Acetylmuramyl-tetrapeptide + H2O -> L-alanine-D-glutamate-meso-2,6-diaminoheptanedioate-D-alanine + N-Acetyl-D-glucosamine(anhydrous)N-Acetylmuramic acid  (cytosol)
   Genes: CA264_20615

18. N-Acetyl-D-glucosamine(anhydrous)N-Acetylmuramyl beta -1,4-N-acetylglucosaminidase
   N-Acetyl-D-glucosamine(anhydrous)N-Acetylmuramic acid + H2O -> N-Acetyl-D-glucosamine + 1,6-anhydrous-N-Acetylmuramate  (cytosol)
   Genes: CA264_02830

19. N-acetylglucosamine kinase, EC 2.7.1.59
   N-Acetyl-D-glucosamine + ATP -> N-Acetyl-D-glucosamine 6-phosphate + ADP + H+  (cytosol)
   Genes: CA264_15075

20. 1,6-anhydrous-N-Acetylmuramate kinase
   1,6-anhydrous-N-Acetylmuramate + ATP + H2O -> N-acetylmuramate 6-phosphate + ADP + H+  (cytosol)
   Genes: CA264_03445 or CA264_17825

21. N-Acetyl-D-glucosamine(anhydrous)N-Acetylmuramyl-tetrapeptide L,D-carboxypeptidase
   N-Acetyl-D-glucosamine(anhydrous)N-Acetylmuramyl-tetrapeptide + H2O -> D-Alanine + N-Acetyl-D-glucosamine(anhydrous)N-Acetylmuramyl-tripeptide  (cytosol)
   Genes: CA264_14385

22. N-Acetyl-D-glucosamine(anhydrous)N-Acetylmuramyl-tripeptide amidase
   N-Acetyl-D-glucosamine(anhydrous)N-Acetylmuramyl-tripeptide + H2O -> L-alanine-D-glutamate-meso-2,6-diaminoheptanedioate + N-Acetyl-D-glucosamine(anhydrous)N-Acetylmuramic acid  (cytosol)
   Genes: CA264_20615

23. N-Acetyl-D-glucosamine(anhydrous)N-Acetylmuramyl-tripeptide beta -1,4-N-acetylglucosaminidase
   N-Acetyl-D-glucosamine(anhydrous)N-Acetylmuramyl-tripeptide + H2O -> N-Acetyl-D-glucosamine + 1,6-anhydrous-N-Acetylmuramyl-tripeptide  (cytosol)
   Genes: CA264_02830

24. Anhydrous-N-Acetylmuramyl-tripeptide amidase
   1,6-anhydrous-N-Acetylmuramyl-tripeptide + H2O -> L-alanine-D-glutamate-meso-2,6-diaminoheptanedioate + 1,6-anhydrous-N-Acetylmuramate  (cytosol)
   Genes: CA264_20615

25. N-Acetyl-D-glucosamine(anhydrous)N-Acetylmuramyl-tetrapeptide beta -1,4-N-acetylglucosaminidase
   N-Acetyl-D-glucosamine(anhydrous)N-Acetylmuramyl-tetrapeptide + H2O -> N-Acetyl-D-glucosamine + 1,6-anhydrous-N-Acetylmuramyl-tetrapeptide  (cytosol)
   Genes: CA264_02830

26. Anhydrous-N-Acetylmuramyl-tetrapeptide amidase
   1,6-anhydrous-N-Acetylmuramyl-tetrapeptide + H2O -> L-alanine-D-glutamate-meso-2,6-diaminoheptanedioate-D-alanine + 1,6-anhydrous-N-Acetylmuramate  (cytosol)
   Genes: CA264_20615

27. Anhydrous-N-Acetylmuramyl-tetrapeptide L,D-carboxypeptidase
   1,6-anhydrous-N-Acetylmuramyl-tetrapeptide + H2O -> D-Alanine + 1,6-anhydrous-N-Acetylmuramyl-tripeptide  (cytosol)
   Genes: CA264_14385

28. Murein D,D-endopeptidase (murein5px4p) (periplasm)
   H2O + Two disacharide linked murein units, pentapeptide crosslinked tetrapeptide (A2pm->D-ala) (middle of chain) -> Two linked disacharide pentapeptide and tetrapeptide murein units (uncrosslinked, middle of chain)  (periplasm)
   Genes: CA264_02155 or CA264_16170

29. Murein D,D-endopeptidase (murein4px4px4p) (periplasm)
   H2O + Three disacharide linked murein units (tetrapeptide crosslinked tetrapeptide (A2pm->D-ala) & tetrapeptide corsslinked tetrapeptide (A2pm->D-ala)) (middle of chain) -> Three disacharide linked murein units (tetrapeptide crosslinked tetrapeptide (A2pm->D-ala), one uncrosslinked tetrapaptide) (middle of chain)  (periplasm)
   Genes: CA264_02155 or CA264_16170

30. Murein lytic transglycosylase (murein4px4p4p) (periplasm)
   Three disacharide linked murein units (tetrapeptide crosslinked tetrapeptide (A2pm->D-ala), one uncrosslinked tetrapaptide) (middle of chain) -> N-Acetyl-D-glucosamine(anhydrous)N-Acetylmuramyl-tetrapeptide + Two disacharide linked murein units, tetrapeptide corsslinked tetrapeptide (A2pm->D-ala) (middle of chain)  (periplasm)
   Genes: CA264_08480 or CA264_14535

31. Murein D,D-endopeptidase (murein4px4p) (periplasm)
   H2O + Two disacharide linked murein units, tetrapeptide corsslinked tetrapeptide (A2pm->D-ala) (middle of chain) -> Two linked disacharide tetrapeptide murein units (uncrosslinked, middle of chain)  (periplasm)
   Genes: CA264_02155 or CA264_16170

32. Murein lytic transglycosylase (murein4p4p) (periplasm)
   Two linked disacharide tetrapeptide murein units (uncrosslinked, middle of chain) -> 2 N-Acetyl-D-glucosamine(anhydrous)N-Acetylmuramyl-tetrapeptide  (periplasm)
   Genes: CA264_08480 or CA264_14535

33. Murein L,D-endopeptidase (murein3px3p) (periplasm)
   H2O + Two disacharide linked murein units, tripeptide crosslinked tripeptide (A2pm->A2pm) (middle of chain) -> Two linked disacharide tripeptide murein units (uncrosslinked, middle of chain)  (periplasm)
   Genes: CA264_02220 or CA264_04895 or CA264_06500 or CA264_14515 or CA264_16670 or CA264_16675

34. Murein lytic transglycosylase (murein3p3p) (periplasm)
   Two linked disacharide tripeptide murein units (uncrosslinked, middle of chain) -> 2 N-Acetyl-D-glucosamine(anhydrous)N-Acetylmuramyl-tripeptide  (periplasm)
   Genes: CA264_08480 or CA264_14535

35. Murein L,D-endopeptidase (murein5px3p) (periplasm)
   H2O + Two disacharide linked murein units, pentapeptide corsslinked tripeptide (A2pm->A2pm) (middle of chain) -> Two linked disacharide pentapeptide and tripeptide murein units (uncrosslinked, middle of chain)  (periplasm)
   Genes: CA264_02220 or CA264_04895 or CA264_06500 or CA264_14515 or CA264_16670 or CA264_16675

Genes: CA264_04290, CA264_08505, CA264_04395, CA264_14385, CA264_16170, CA264_15075, CA264_20615, CA264_08665, CA264_02830, CA264_08690, CA264_03445, CA264_17825, CA264_03200, CA264_03845, CA264_02155, CA264_02220, CA264_04895, CA264_06500, CA264_14515, CA264_16670, CA264_16675, CA264_08480, CA264_14535, CA264_11915

Subsystem: Murein Recycling